De Novo Triacylglycerol Biosynthesis TG(18:0/22:4(7Z,10Z,13Z,16Z)/22:5(4Z,7Z,10Z,13Z,16Z)) (SMP0018688, PW019563)

Organism: Homo sapiens
Category: Metabolite Pathway / Metabolic

Description:
A triglyceride (TG, triacylglycerol, TAG, or triacylglyceride) is an ester derived from glycerol and three fatty acids. Triglycerides are the main constituents of body fat in humans and other animals, as well as vegetable fat. They are also present in the blood to enable the bidirectional transference of adipose fat and blood glucose from the liver, and are a major component of human skin oils. (Wikipedia) De novo biosynthesis of triglycerides is also known as the phosphatidic acid pathway, and it is mainly associated with the liver and adipose tissue. All membrane-localized enzymes are coloured dark green in the image. First, dihydroxyacetone phosphate (or glycerone phosphate) from glycolysis is used by the cytosolic enzyme glycerol-3-phosphate dehydrogenase [NAD(+)] to synthesize sn-glycerol 3-phosphate. Second, the mitochondrial outer membrane enzyme glycerol-3-phosphate acyltransferase esterifies an acyl-group to the sn-1 position of sn-glycerol 3-phosphate to form 1-acyl-sn-glycerol 3-phosphate (lysophosphatidic acid or LPA). The next three steps are localized to the endoplasmic reticulum membrane. The enzyme 1-acyl-sn-glycerol-3-phosphate acyltransferase converts LPA into phosphatidic acid (1,2-diacyl-sn-glycerol 3-phosphate) by esterifying an acyl-group to the sn-2 position of the glycerol backbone. Next, magnesium-dependent phosphatidate phosphatase catalyzes the conversion of phosphatidic acid into diacylglycerol. Last, the enzyme diacylglycerol O-acyltransferase synthesizes triacylglycerol from diacylglycerol and a fatty acyl-CoA.

Proteins:
Glycerol-3-phosphate acyltransferase 1, mitochondrial (GPAM, Q9HCL2); Glycerol-3-phosphate dehydrogenase [NAD(+)], cytoplasmic (GPD1, P21695); 1-acyl-sn-glycerol-3-phosphate acyltransferase alpha (AGPAT1, Q99943); Diacylglycerol O-acyltransferase 1 (DGAT1, O75907); Phosphatidate phosphatase LPIN1 (LPIN1, Q14693)

Metabolites:
Adrenoyl-CoA; Coenzyme A; DG(18:0/22:4(7Z,10Z,13Z,16Z)/0:0); Dihydroxyacetone phosphate; Glycerol 3-phosphate; Hydrogen Ion; LPA(18:0/0:0); NAD; NADH; Osbondoyl-CoA; PA(18:0/22:4(7Z,10Z,13Z,16Z)); Phosphate; Stearoyl-CoA; TG(18:0/22:4(7Z,10Z,13Z,16Z)/22:5(4Z,7Z,10Z,13Z,16Z)); Water

Steps:
1. NADH + Dihydroxyacetone phosphate + Hydrogen Ion => NAD + Glycerol 3-phosphate; catalyst: Glycerol-3-phosphate dehydrogenase [NAD(+)], cytoplasmic (GPD1)
2. Stearoyl-CoA + Glycerol 3-phosphate => Coenzyme A + LPA(18:0/0:0); catalyst: Glycerol-3-phosphate acyltransferase 1, mitochondrial (GPAM)
3. LPA(18:0/0:0) + Adrenoyl-CoA => Coenzyme A + PA(18:0/22:4(7Z,10Z,13Z,16Z)); catalyst: 1-acyl-sn-glycerol-3-phosphate acyltransferase alpha (AGPAT1)
4. Water + PA(18:0/22:4(7Z,10Z,13Z,16Z)) => DG(18:0/22:4(7Z,10Z,13Z,16Z)/0:0) + Phosphate; catalyst: Phosphatidate phosphatase LPIN1 (LPIN1)
5. Osbondoyl-CoA + DG(18:0/22:4(7Z,10Z,13Z,16Z)/0:0) => Coenzyme A + TG(18:0/22:4(7Z,10Z,13Z,16Z)/22:5(4Z,7Z,10Z,13Z,16Z)); catalyst: Diacylglycerol O-acyltransferase 1 (DGAT1)

Linked pathways:
Glycolysis via Dihydroxyacetone phosphate

References:
PMID 18238778, PMID 21873652, PMID 16214399, PMID 8944226, PMID 24549054, PMID 7772607, PMID 14702039, PMID 17974005